861450.3 (emmamglass/ProbioticsAndWomensHealth): Propanoate metabolism
Organism: Megasphaera geminata F0357
7 reactions and 15 genes.
The model file names no subsystems; reactions are grouped by the subsystem or pathway that their identifiers have in BiGG, VMH, KEGG or MetaCyc, so a group may be only a fragment of its pathway.
Identifiers like med:MELS_0745 are KEGG genes, often of other species, which seem to stand in for this genome's matching genes.

1. Lactoyl-CoA hydro-lyase, EC 4.2.1.54
   Lactoyl-CoA <=> H2O + Acrylyl-CoA  (cytosol)
   Genes: med:MELS_0745 or meg:DKB62_04100

2. 2-Hydroxybutyrate:NAD+ oxidoreductase, EC 1.1.1.27
   2-Hydroxybutyrate + NAD <=> NADH + H+ + 2-Oxobutyrate  (cytosol)
   Genes: cfi:Celf_1585 or meg:DKB62_04965 or meg:DKB62_07565

3. 2-Oxobutanoate formate lyase, EC 2.3.1.-, 2.3.1.54
   CoA + 2-Oxobutyrate <=> Propionyl-CoA + Formate  (cytosol)
   Genes: phx:KGNDJEFE_01011 or ova:OBV_17520

4. Lactoyl-Coa:Propanoate Coa-Transferase, EC 2.8.3.-, 2.8.3.1
   Lactoyl-CoA + Propionate <=> Propionyl-CoA + L-Lactate  (cytosol)
   Genes: meg:DKB62_04080 or meg:DKB62_04050 or med:MELS_0464

5. PTAALT-RXN, EC 2.3.1.-, 2.3.1.222, 2.3.1.8
   Phosphate + Propionyl-CoA <=> CoA + Propionyl phosphate  (cytosol)
   Genes: med:MELS_0670

6. ATP:propanoate phosphotransferase, EC 2.7.2.1, 2.7.2.15
   Propionate + ATP <=> Propionyl phosphate + ADP  (cytosol)
   Genes: meg:DKB62_10655 or achr:C2U31_11105

7. Acetoacetyl-CoA:acetate CoA-transferase, EC 2.8.3.-, 2.8.3.8
   Acetate + Acetoacetyl-CoA <=> Acetyl-CoA + Acetoacetate  (cytosol)
   Genes: meg:DKB62_06935 or bprl:CL2_15490